Pyrimidine metabolism in an organism or community that the file does not name
Subsystem of 2015_03_02_model (marichards/methanococcus), a genome-scale metabolic model of an organism or community that the file does not name. It holds 28 reactions and 24 genes.
The model file names no subsystems; reactions are grouped by the subsystem or pathway that their identifiers have in BiGG, VMH, KEGG or MetaCyc, so a group may be only a fragment of its pathway.

1. ATP:nucleoside-diphosphate phosphatransferase (rxn01678_c0), EC 2.7.4.6
   ATP + dUDP ⇌ ADP + dUTP  (cytosol)
   Genes: mmp0283

2. dUTP nucleotidohydrolase (rxn01519_c0), EC 3.6.1.19, 3.6.1.23
   H2O + dUTP → PPi + dUMP  (cytosol)
   Genes: mmp1075

3. 5,10-Methylenetetrahydrofolate:dUMP C-methyltransferase (rxn01520_c0), EC 2.1.1.45
   dUMP + 5-10-Methylenetetrahydrofolate → dTMP + Dihydrofolate  (cytosol)
   Genes: mmp1379 or mmp0986

4. ATP:dTMP phosphotransferase (rxn01513_c0), EC 2.7.4.12, 2.7.4.9
   ATP + dTMP ⇌ ADP + dTDP  (cytosol)
   Genes: mmp1034

5. ATP:nucleoside-diphosphate phosphatransferase (rxn01512_c0), EC 2.7.4.6
   ATP + dTDP ⇌ ADP + TTP  (cytosol)
   Genes: mmp0283

6. Cytosine aminohydrolase (rxn00717_c0), EC 3.5.4.1
   H + H2O + Cytosine → NH3 + Uracil  (cytosol)
   Genes: mmp0869

7. UMP:pyrophosphate phosphoribosyltransferase (rxn00711_c0), EC 2.4.2.9
   Uracil + PRPP → PPi + UMP  (cytosol)
   Genes: mmp0680

8. ATP:nucleoside-phosphate phosphotransferase (rxn00119_c0), EC 2.7.4.4, 2.7.4.14, 2.7.4.22, 2.7.4.-
   ATP + UMP → ADP + UDP  (cytosol)
   Genes: mmp0385

9. Uracil hydro-lyase (adding D-ribose 5-phosphate) (rxn00776_c0), EC 4.2.1.70
   ribose-5-phosphate + Uracil → H2O + Pseudouridine_5'-phosphate  (cytosol)
   Genes: mmp0268

10. ATP:nucleoside-diphosphate phosphatransferase (rxn00117_c0), EC 2.7.4.6
   ATP + UDP ⇌ ADP + UTP  (cytosol)
   Genes: mmp0283

11. UTP:ammonia ligase(ADP-forming) (rxn00410_c0), EC 6.3.4.2
   ATP + NH3 + UTP ⇌ 2 H + Phosphate + ADP + CTP  (cytosol)
   Genes: mmp0893

12. ATP:nucleoside-diphosphate phosphatransferase (rxn00409_c0), EC 2.7.4.6
   ATP + CDP ⇌ ADP + CTP  (cytosol)
   Genes: mmp0283

13. Ribonucleotide reductase: CTP (rxn05235_c0), EC 1.17.4.2
   Reduced thioredoxin + CTP → Oxidized thioredoxin + H2O + dCTP  (cytosol)
   Genes: mmp0227

14. ATP:nucleoside-diphosphate phosphatransferase (rxn01673_c0), EC 2.7.4.6
   ATP + dCDP ⇌ ADP + dCTP  (cytosol)
   Genes: mmp0283

15. TRDR (rxn05289_c0), EC 1.6.4.5, 1.8.1.9
   H + Oxidized thioredoxin + NADPH ⇌ Reduced thioredoxin + NADP  (cytosol)
   Genes: mmp0959

16. Ribonucleotide reductase: UTP (rxn05236_c0), EC 1.17.4.2
   Reduced thioredoxin + UTP → Oxidized thioredoxin + H2O + dUTP  (cytosol)
   Genes: mmp0227

17. UTP:ammonia ligase(ADP-forming) (rxn00412_c0), EC 6.3.4.2
   H2O + ATP + L-Glutamine + UTP → 2 H + Phosphate + ADP + CTP + L-Glutamate  (cytosol)
   Genes: mmp0893

18. P1,P4-Bis(5'-nucleosyl)-tetraphosphate nucleotidohydrolase (rxn00714_c0), EC 3.6.1.17
   H2O + UppppU → UMP + UTP  (cytosol)
   Genes: mmp0331

19. ATP:CMP phosphotransferase (rxn01219_c0), EC 2.7.4.14
   ATP + dCMP ⇌ ADP + dCDP  (cytosol)
   Genes: mmp0626

20. (S)-Dihydroorotate:oxygen oxidoreductase (rxn01360_c0), EC 1.3.3.1, 1.3.99.11
   S-Dihydroorotate + O2 → H2O2 + Orotate  (cytosol)
   Genes: mmp0439 and mmp0919

21. Orotidine-5'-phosphate:pyrophosphate phosphoribosyltransferase (rxn01362_c0), EC 2.4.2.10
   PRPP + Orotate → PPi + Orotidylic_acid  (cytosol)
   Genes: mmp0079 or mmp1492

22. Orotidine-5'-phosphate carboxy-lyase (rxn00710_c0), EC 4.1.1.23
   H + Orotidylic_acid → CO2 + UMP  (cytosol)
   Genes: mmp0602

23. ATP:CMP phosphotransferase (rxn00364_c0), EC 2.7.4.14
   ATP + CMP ⇌ ADP + CDP  (cytosol)
   Genes: mmp0626

24. 5-Methylcytosine aminohydrolase (rxn01025_c0), EC 3.5.4.1
   H + H2O + 5-Methylcytosine → NH3 + Thymine  (cytosol)
   Genes: mmp0869

25. (S)-Dihydroorotate amidohydrolase (rxn01465_c0), EC 3.5.2.3
   H2O + S-Dihydroorotate ⇌ H + N-Carbamoyl-L-aspartate  (cytosol)
   Genes: mmp1009

26. Carbon-dioxide:L-glutamine amido-ligase (ADP-forming, (rxn00414_c0), EC 6.3.5.5
   H2O + 2 ATP + H2CO3 + L-Glutamine → H + Phosphate + 2 ADP + L-Glutamate + Carbamoylphosphate  (cytosol)
   Genes: mmp1589 and mmp1013

27. Carbamoyl-phosphate:L-aspartate carbamoyltransferase (rxn01018_c0), EC 2.1.3.2
   L-Aspartate + Carbamoylphosphate → 2 H + Phosphate + N-Carbamoyl-L-aspartate  (cytosol)
   Genes: mmp1104 or mmp1659

28. ITP:cytidine 5'-phosphotransferase (rxn00707_c0), EC 2.7.1.48
   ITP + Cytidine ⇌ CMP + IDP  (cytosol)
   Genes: mmp0626